One subsystem of AGORA2 Neisseria sicca C2010005502, a genome-scale metabolic model of Neisseria sicca C2010005502, version 2.01: 102 reactions and 8 genes.
Reactions are grouped by the subsystem they have in other AGORA2 strains.

reaction | equation | compartment | EC | gene rule | PMID
enoyl-[acyl-carrier-protein] reductase (NADH) (n-C10:0) | H+ + NADH + trans-Dec-2-enoyl-[acyl-carrier protein] -> Decanoyl-ACP (n-C10:0ACP) + NAD+ | cytoplasm | 1.3.1.9 | DBZ16_RS06540 | -
3-oxoacyl-[acyl-carrier-protein] synthase (n-C12:0) | Decanoyl-ACP (n-C10:0ACP) + H+ + Malonyl-[acyl-carrier protein] -> 3-Oxododecanoyl-[acyl-carrier protein] + acyl carrier protein + CO2 | cytoplasm | 2.3.1.41 | (DBZ16_RS09735 or DBZ16_RS03945) and DBZ16_RS06095 | -
3-oxoacyl-[acyl-carrier-protein] reductase (n-C12:0) | 3-Oxododecanoyl-[acyl-carrier protein] + H+ + NADPH <-> (R)-3-Hydroxydodecanoyl-[acyl-carrier protein] + NADP+ | cytoplasm | 1.1.1.100 | DBZ16_RS06040 or DBZ16_RS05190 | -
Fatty-acyl-ACP synthase (n-C14:0ACP), reversed | acyl carrier protein + CO2 + H2O + Myristoyl-ACP (n-C14:0ACP) + 2 NADP+ -> Dodecanoyl-ACP (n-C12:0ACP) + 3 H+ + Malonyl-[acyl-carrier protein] + 2 NADPH | cytoplasm | - | - | -
3-oxoacyl-[acyl-carrier-protein] synthase (n-C14:0) | Dodecanoyl-ACP (n-C12:0ACP) + H+ + Malonyl-[acyl-carrier protein] -> 3-Oxotetradecanoyl-[acyl-carrier protein] + acyl carrier protein + CO2 | cytoplasm | 2.3.1.41 | (DBZ16_RS09735 or DBZ16_RS03945) and DBZ16_RS06095 | -
3-oxoacyl-[acyl-carrier-protein] reductase (n-C14:0) | 3-Oxotetradecanoyl-[acyl-carrier protein] + H+ + NADPH <-> (R)-3-Hydroxytetradecanoyl-[acyl-carrier protein] + NADP+ | cytoplasm | 1.1.1.100 | DBZ16_RS06040 or DBZ16_RS05190 | -
3-oxoacyl-[acyl-carrier-protein] synthase (n-C10:0) | H+ + Malonyl-[acyl-carrier protein] + Octanoyl-ACP (n-C8:0ACP) -> 3-Oxodecanoyl-[acyl-carrier protein] + acyl carrier protein + CO2 | cytoplasm | 2.3.1.41 | (DBZ16_RS03945 or DBZ16_RS09735) and DBZ16_RS06095 | -
3-oxoacyl-[acyl-carrier-protein] reductase (n-C10:0) | 3-Oxodecanoyl-[acyl-carrier protein] + H+ + NADPH <-> (R)-3-Hydroxydecanoyl-[acyl-carrier protein] + NADP+ | cytoplasm | 1.1.1.100 | DBZ16_RS05190 or DBZ16_RS06040 | -
10-methyl-undecanoyl-ACPmalonyl-[acyl-carrier-protein] C-acyltransferase (decarboxylating) | 10-methyl-undecanoyl-ACP + H+ + Malonyl-[acyl-carrier protein] -> 12-methyl-3-oxo-tridecanoyl-ACP + acyl carrier protein + CO2 | cytoplasm | 2.3.1.41 | (DBZ16_RS09735 or DBZ16_RS03945) and DBZ16_RS06095 | -
12-methyl-3-oxo-tridecanoyl-ACPNADP+ oxidoreductase | 12-methyl-3-oxo-tridecanoyl-ACP + H+ + NADPH <-> 12-methyl-3-hydroxy-tridecanoyl-ACP + NADP+ | cytoplasm | 1.1.1.100 | DBZ16_RS05190 or DBZ16_RS06040 | -
10-methyl-dodecanoyl-ACPmalonyl-[acyl-carrier-protein] C-acyltransferase (decarboxylating) | 10-methyl-dodecanoyl-ACP + H+ + Malonyl-[acyl-carrier protein] -> 12-methyl-3-oxo-tetra-decanoyl-ACP + acyl carrier protein + CO2 | cytoplasm | 2.3.1.41 | (DBZ16_RS09735 or DBZ16_RS03945) and DBZ16_RS06095 | -
12-methyl-3-oxo-tetra-decanoyl-ACPNADP+ oxidoreductase | 12-methyl-3-oxo-tetra-decanoyl-ACP + H+ + NADPH <-> 12-methyl-3-hydroxy-tetra-decanoyl-ACP + NADP+ | cytoplasm | 1.1.1.100 | DBZ16_RS05190 or DBZ16_RS06040 | -
12-methyl-3-hydroxy-tetra-decanoyl-ACP hydro-lyase | 12-methyl-3-hydroxy-tetra-decanoyl-ACP -> 12-methyl-trans-tetra-dec-2-enoyl-ACP + H2O | cytoplasm | 4.2.1.59 | - | -
12-methyl-trans-tetra-dec-2-enoyl-ACPNAD+ oxidoreductase (A-specific) | 12-methyl-trans-tetra-dec-2-enoyl-ACP + H+ + NADH -> 12-methyl-tetra-decanoyl-ACP + NAD+ | cytoplasm | 1.3.1.9 | DBZ16_RS06540 | -
12-methyl-tetra-decanoyl-ACPmalonyl-[acyl-carrier-protein] C-acyltransferase (decarboxylating) | 12-methyl-tetra-decanoyl-ACP + H+ + Malonyl-[acyl-carrier protein] -> 14-methyl-3-oxo-hexa-decanoyl-ACP + acyl carrier protein + CO2 | cytoplasm | 2.3.1.41 | (DBZ16_RS03945 or DBZ16_RS09735) and DBZ16_RS06095 | -
14-methyl-3-oxo-hexa-decanoyl-ACPNADP+ oxidoreductase | 14-methyl-3-oxo-hexa-decanoyl-ACP + H+ + NADPH <-> 14-methyl-3-hydroxy-hexa-decanoyl-ACP + NADP+ | cytoplasm | 1.1.1.100 | DBZ16_RS06040 or DBZ16_RS05190 | -
14-methyl-3-hydroxy-hexa-decanoyl-ACP hydro-lyase | 14-methyl-3-hydroxy-hexa-decanoyl-ACP -> 14-methyl-trans-hexa-dec-2-enoyl-ACP + H2O | cytoplasm | 4.2.1.59 | - | -
14-methyl-trans-hexa-dec-2-enoyl-ACPNAD+ oxidoreductase (A-specific) | 14-methyl-trans-hexa-dec-2-enoyl-ACP + H+ + NADH -> 14-methyl-hexa-decanoyl-ACP + NAD+ | cytoplasm | 1.3.1.9 | DBZ16_RS06540 | -
11-methyl-dodecanoyl-ACPmalonyl-[acyl-carrier-protein] C-acyltransferase (decarboxylating) | 11-methyl-dodecanoyl-ACP + H+ + Malonyl-[acyl-carrier protein] -> 13-methyl-3-oxo-tetra-decanoyl-ACP + acyl carrier protein + CO2 | cytoplasm | 2.3.1.41 | (DBZ16_RS09735 or DBZ16_RS03945) and DBZ16_RS06095 | -
13-methyl-3-oxo-tetra-decanoyl-ACPNADP+ oxidoreductase | 13-methyl-3-oxo-tetra-decanoyl-ACP + H+ + NADPH <-> 13-methyl-3-hydroxy-tetra-decanoyl-ACP + NADP+ | cytoplasm | 1.1.1.100 | DBZ16_RS05190 or DBZ16_RS06040 | -
13-methyl-3-hydroxy-tetra-decanoyl-ACP hydro-lyase | 13-methyl-3-hydroxy-tetra-decanoyl-ACP -> 13-methyl-trans-tetra-dec-2-enoyl-ACP + H2O | cytoplasm | 4.2.1.59 | - | -
13-methyl-trans-tetra-dec-2-enoyl-ACPNAD+ oxidoreductase (A-specific) | 13-methyl-trans-tetra-dec-2-enoyl-ACP + H+ + NADH -> 13-methyl-tetra-decanoyl-ACP + NAD+ | cytoplasm | 1.3.1.9 | DBZ16_RS06540 | -
13-methyl-tetra-decanoyl-ACPmalonyl-[acyl-carrier-protein] C-acyltransferase (decarboxylating) | 13-methyl-tetra-decanoyl-ACP + H+ + Malonyl-[acyl-carrier protein] -> 15-methyl-3-oxo-hexa-decanoyl-ACP + acyl carrier protein + CO2 | cytoplasm | 2.3.1.41 | DBZ16_RS06095 and (DBZ16_RS03945 or DBZ16_RS09735) | -
15-methyl-3-oxo-hexa-decanoyl-ACPNADP+ oxidoreductase | 15-methyl-3-oxo-hexa-decanoyl-ACP + H+ + NADPH <-> 15-methyl-3-hydroxy-hexa-decanoyl-ACP + NADP+ | cytoplasm | 1.1.1.100 | DBZ16_RS06040 or DBZ16_RS05190 | -
15-methyl-3-hydroxy-hexa-decanoyl-ACP hydro-lyase | 15-methyl-3-hydroxy-hexa-decanoyl-ACP -> 15-methyl-trans-hexa-dec-2-enoyl-ACP + H2O | cytoplasm | 4.2.1.59 | - | -
15-methyl-trans-hexa-dec-2-enoyl-ACPNAD+ oxidoreductase (A-specific) | 15-methyl-trans-hexa-dec-2-enoyl-ACP + H+ + NADH -> 15-methyl-hexa-decanoyl-ACP + NAD+ | cytoplasm | 1.3.1.9 | DBZ16_RS06540 | -
12-methyl-tridecanoyl-ACPmalonyl-[acyl-carrier-protein] C-acyltransferase (decarboxylating) | 12-methyl-tridecanoyl-ACP + H+ + Malonyl-[acyl-carrier protein] -> 14-methyl-3-oxo-pentadecanoyl-ACP + acyl carrier protein + CO2 | cytoplasm | 2.3.1.41 | (DBZ16_RS09735 or DBZ16_RS03945) and DBZ16_RS06095 | -
14-methyl-3-oxo-pentadecanoyl-ACPNADP+ oxidoreductase | 14-methyl-3-oxo-pentadecanoyl-ACP + H+ + NADPH <-> 14-methyl-3-hydroxy-pentadecanoyl-ACP + NADP+ | cytoplasm | 1.1.1.100 | DBZ16_RS06040 or DBZ16_RS05190 | -
3-oxoacyl-[acyl-carrier-protein] synthase (n-C16:0) | H+ + Malonyl-[acyl-carrier protein] + Myristoyl-ACP (n-C14:0ACP) -> 3-Oxohexadecanoyl-[acyl-carrier protein] + acyl carrier protein + CO2 | cytoplasm | 2.3.1.41 | DBZ16_RS06095 and (DBZ16_RS09735 or DBZ16_RS03945) | -
3-oxoacyl-[acyl-carrier-protein] reductase (n-C16:0) | 3-Oxohexadecanoyl-[acyl-carrier protein] + H+ + NADPH <-> R-3-hydroxypalmitoyl-[acyl-carrier protein] + NADP+ | cytoplasm | 1.1.1.100 | DBZ16_RS06040 or DBZ16_RS05190 | -
3-oxoacyl-[acyl-carrier-protein] synthase (n-C18:0) | H+ + Malonyl-[acyl-carrier protein] + Palmitoyl-ACP (n-C16:0ACP) -> 3-Oxooctadecanoyl-[acyl-carrier protein] + acyl carrier protein + CO2 | cytoplasm | 2.3.1.41 | (DBZ16_RS09735 or DBZ16_RS03945) and DBZ16_RS06095 | -
3-oxoacyl-[acyl-carrier-protein] reductase (n-C18:0) | 3-Oxooctadecanoyl-[acyl-carrier protein] + H+ + NADPH <-> (R)-3-Hydroxyoctadecanoyl-[acyl-carrier protein] + NADP+ | cytoplasm | 1.1.1.100 | DBZ16_RS06040 or DBZ16_RS05190 | -
2-methylpropionyl-ACPmalonyl-[acyl-carrier-protein] C-acyltransferase (decarboxylating) | 2-methylpropionyl-ACP,isobutyryl-ACP + H+ + Malonyl-[acyl-carrier protein] -> 4-methyl-3-oxo-pentanoyl-ACP + acyl carrier protein + CO2 | cytoplasm | 2.3.1.41 | DBZ16_RS06095 and (DBZ16_RS09735 or DBZ16_RS03945) | -
4-methyl-3-oxo-pentanoyl-ACPNADP+ oxidoreductase | 4-methyl-3-oxo-pentanoyl-ACP + H+ + NADPH <-> 4-methyl-3-hydroxy-pentanoyl-ACP + NADP+ | cytoplasm | 1.1.1.100 | DBZ16_RS05190 or DBZ16_RS06040 | -
3-methylbutanoyl-ACPmalonyl-[acyl-carrier-protein] C-acyltransferase (decarboxylating) | 3-methylbutanoyl-ACP,isovaleryl-ACP + H+ + Malonyl-[acyl-carrier protein] -> 5-methyl-3-oxo-hexanoyl-ACP + acyl carrier protein + CO2 | cytoplasm | 2.3.1.41 | DBZ16_RS06095 and (DBZ16_RS03945 or DBZ16_RS09735) | -
5-methyl-3-oxo-hexanoyl-ACPNADP+ oxidoreductase | 5-methyl-3-oxo-hexanoyl-ACP + H+ + NADPH <-> 5-methyl-3-hydroxy-hexanoyl-ACP + NADP+ | cytoplasm | 1.1.1.100 | DBZ16_RS06040 or DBZ16_RS05190 | -
5-methyl-3-hydroxy-hexanoyl-ACP hydro-lyase | 5-methyl-3-hydroxy-hexanoyl-ACP -> 5-methyl-trans-hex-2-enoyl-ACP + H2O | cytoplasm | 4.2.1.59 | - | -
5-methyl-trans-hex-2-enoyl-ACPNAD+ oxidoreductase (A-specific) | 5-methyl-trans-hex-2-enoyl-ACP + H+ + NADH -> 5-methyl-hexanoyl-ACP + NAD+ | cytoplasm | 1.3.1.9 | DBZ16_RS06540 | -
5-methyl-hexanoyl-ACPmalonyl-[acyl-carrier-protein] C-acyltransferase (decarboxylating) | 5-methyl-hexanoyl-ACP + H+ + Malonyl-[acyl-carrier protein] -> 7-methyl-3-oxo-octanoyl-ACP + acyl carrier protein + CO2 | cytoplasm | 2.3.1.41 | DBZ16_RS06095 and (DBZ16_RS03945 or DBZ16_RS09735) | -
7-methyl-3-oxo-octanoyl-ACPNADP+ oxidoreductase | 7-methyl-3-oxo-octanoyl-ACP + H+ + NADPH <-> 7-methyl-3-hydroxy-octanoyl-ACP + NADP+ | cytoplasm | 1.1.1.100 | DBZ16_RS06040 or DBZ16_RS05190 | -
7-methyl-3-hydroxy-octanoyl-ACP hydro-lyase | 7-methyl-3-hydroxy-octanoyl-ACP -> 7-methyl-trans-oct-2-enoyl-ACP + H2O | cytoplasm | 4.2.1.59 | - | -
7-methyl-trans-oct-2-enoyl-ACPNAD+ oxidoreductase (A-specific) | 7-methyl-trans-oct-2-enoyl-ACP + H+ + NADH -> 7-methyl-octanoyl-ACP + NAD+ | cytoplasm | 1.3.1.9 | DBZ16_RS06540 | -
7-methyl-octanoyl-ACPmalonyl-[acyl-carrier-protein] C-acyltransferase (decarboxylating) | 7-methyl-octanoyl-ACP + H+ + Malonyl-[acyl-carrier protein] -> 9-methyl-3-oxo-decanoyl-ACP + acyl carrier protein + CO2 | cytoplasm | 2.3.1.41 | (DBZ16_RS03945 or DBZ16_RS09735) and DBZ16_RS06095 | -
9-methyl-3-oxo-decanoyl-ACPNADP+ oxidoreductase | 9-methyl-3-oxo-decanoyl-ACP + H+ + NADPH <-> 9-methyl-3-hydroxy-decanoyl-ACP + NADP+ | cytoplasm | 1.1.1.100 | DBZ16_RS06040 or DBZ16_RS05190 | -
9-methyl-3-hydroxy-decanoyl-ACP hydro-lyase | 9-methyl-3-hydroxy-decanoyl-ACP -> 9-methyl-trans-dec-2-enoyl-ACP + H2O | cytoplasm | 4.2.1.59 | - | -
9-methyl-trans-dec-2-enoyl-ACPNAD+ oxidoreductase (A-specific) | 9-methyl-trans-dec-2-enoyl-ACP + H+ + NADH -> 9-methyl-decanoyl-ACP + NAD+ | cytoplasm | 1.3.1.9 | DBZ16_RS06540 | -
9-methyl-decanoyl-ACPmalonyl-[acyl-carrier-protein] C-acyltransferase (decarboxylating) | 9-methyl-decanoyl-ACP + H+ + Malonyl-[acyl-carrier protein] -> 11-methyl-3-oxo-dodecanoyl-ACP + acyl carrier protein + CO2 | cytoplasm | 2.3.1.41 | (DBZ16_RS09735 or DBZ16_RS03945) and DBZ16_RS06095 | -
11-methyl-3-oxo-dodecanoyl-ACPNADP+ oxidoreductase | 11-methyl-3-oxo-dodecanoyl-ACP + H+ + NADPH <-> 11-methyl-3-hydroxy-dodecanoyl-ACP + NADP+ | cytoplasm | 1.1.1.100 | DBZ16_RS05190 or DBZ16_RS06040 | -
11-methyl-3-hydroxy-dodecanoyl-ACP hydro-lyase | 11-methyl-3-hydroxy-dodecanoyl-ACP -> 11-methyl-trans-dodec-2-enoyl-ACP + H2O | cytoplasm | 4.2.1.59 | - | -
11-methyl-trans-dodec-2-enoyl-ACPNAD+ oxidoreductase (A-specific) | 11-methyl-trans-dodec-2-enoyl-ACP + H+ + NADH -> 11-methyl-dodecanoyl-ACP + NAD+ | cytoplasm | 1.3.1.9 | DBZ16_RS06540 | -
4-methyl-3-oxo-hexanoyl-ACPmalonyl-[acyl-carrier-protein] C-acyltransferase (decarboxylating) | 2-methylbutanoyl-ACP,2-methylbutyryl-ACP + H+ + Malonyl-[acyl-carrier protein] -> 4-methyl-3-oxo-hexanoyl-ACP + acyl carrier protein + CO2 | cytoplasm | 2.3.1.41 | DBZ16_RS06095 and (DBZ16_RS03945 or DBZ16_RS09735) | -
4-methyl-3-oxo-hexanoyl-ACPNADP+ oxidoreductase | 4-methyl-3-oxo-hexanoyl-ACP + H+ + NADPH <-> 4-methyl-3-hydroxy-hexanoyl-ACP + NADP+ | cytoplasm | 1.1.1.100 | DBZ16_RS06040 or DBZ16_RS05190 | -
4-methyl-3-hydroxy-hexanoyl-ACP hydro-lyase | 4-methyl-3-hydroxy-hexanoyl-ACP -> 4-methyl-trans-hex-2-enoyl-ACP + H2O | cytoplasm | 4.2.1.59 | - | -
4-methyl-trans-hex-2-enoyl-ACPNAD+ oxidoreductase (A-specific) | 4-methyl-trans-hex-2-enoyl-ACP + H+ + NADH -> 4-methyl-hexanoyl-ACP + NAD+ | cytoplasm | 1.3.1.9 | DBZ16_RS06540 | -
4-methyl-hexanoyl-ACPmalonyl-[acyl-carrier-protein] C-acyltransferase (decarboxylating) | 4-methyl-hexanoyl-ACP + H+ + Malonyl-[acyl-carrier protein] -> 6-methyl-3-oxo-octanoyl-ACP + acyl carrier protein + CO2 | cytoplasm | 2.3.1.41 | (DBZ16_RS03945 or DBZ16_RS09735) and DBZ16_RS06095 | -
6-methyl-3-oxo-octanoyl-ACPNADP+ oxidoreductase | 6-methyl-3-oxo-octanoyl-ACP + H+ + NADPH <-> 6-methyl-3-hydroxy-octanoyl-ACP + NADP+ | cytoplasm | 1.1.1.100 | DBZ16_RS05190 or DBZ16_RS06040 | -
6-methyl-3-hydroxy-octanoyl-ACP hydro-lyase | 6-methyl-3-hydroxy-octanoyl-ACP -> 6-methyl-trans-oct-2-enoyl-ACP + H2O | cytoplasm | 4.2.1.59 | - | -
6-methyl-trans-oct-2-enoyl-ACPNAD+ oxidoreductase (A-specific) | 6-methyl-trans-oct-2-enoyl-ACP + H+ + NADH -> 6-methyl-octanoyl-ACP + NAD+ | cytoplasm | 1.3.1.9 | DBZ16_RS06540 | -
6-methyl-octanoyl-ACPmalonyl-[acyl-carrier-protein] C-acyltransferase (decarboxylating) | 6-methyl-octanoyl-ACP + H+ + Malonyl-[acyl-carrier protein] -> 8-methyl-3-oxo-decanoyl-ACP + acyl carrier protein + CO2 | cytoplasm | 2.3.1.41 | DBZ16_RS06095 and (DBZ16_RS09735 or DBZ16_RS03945) | -
8-methyl-3-oxo-decanoyl-ACPNADP+ oxidoreductase | 8-methyl-3-oxo-decanoyl-ACP + H+ + NADPH <-> 8-methyl-3-hydroxy-decanoyl-ACP + NADP+ | cytoplasm | 1.1.1.100 | DBZ16_RS05190 or DBZ16_RS06040 | -
8-methyl-3-hydroxy-decanoyl-ACP hydro-lyase | 8-methyl-3-hydroxy-decanoyl-ACP -> 8-methyl-trans-dec-2-enoyl-ACP + H2O | cytoplasm | 4.2.1.59 | - | -
8-methyl-trans-dec-2-enoyl-ACPNAD+ oxidoreductase (A-specific) | 8-methyl-trans-dec-2-enoyl-ACP + H+ + NADH -> 8-methyl-decanoyl-ACP + NAD+ | cytoplasm | 1.3.1.9 | DBZ16_RS06540 | -
8-methyl-decanoyl-ACPmalonyl-[acyl-carrier-protein] C-acyltransferase (decarboxylating) | 8-methyl-decanoyl-ACP + H+ + Malonyl-[acyl-carrier protein] -> 10-methyl-3-oxo-dodecanoyl-ACP + acyl carrier protein + CO2 | cytoplasm | 2.3.1.41 | (DBZ16_RS09735 or DBZ16_RS03945) and DBZ16_RS06095 | -
10-methyl-3-oxo-dodecanoyl-ACPNADP+ oxidoreductase | 10-methyl-3-oxo-dodecanoyl-ACP + H+ + NADPH <-> 10-methyl-3-hydroxy-dodecanoyl-ACP + NADP+ | cytoplasm | 1.1.1.100 | DBZ16_RS06040 or DBZ16_RS05190 | -
10-methyl-3-hydroxy-dodecanoyl-ACP hydro-lyase | 10-methyl-3-hydroxy-dodecanoyl-ACP -> 10-methyl-trans-dodec-2-enoyl-ACP + H2O | cytoplasm | 4.2.1.59 | - | -
10-methyl-trans-dodec-2-enoyl-ACPNAD+ oxidoreductase (A-specific) | 10-methyl-trans-dodec-2-enoyl-ACP + H+ + NADH -> 10-methyl-dodecanoyl-ACP + NAD+ | cytoplasm | 1.3.1.9 | DBZ16_RS06540 | -
4-methyl-pentanoyl-ACPmalonyl-[acyl-carrier-protein] C-acyltransferase (decarboxylating) | 4-methyl-pentanoyl-ACP + H+ + Malonyl-[acyl-carrier protein] -> 6-methyl-3-oxo-heptanoyl-ACP + acyl carrier protein + CO2 | cytoplasm | 2.3.1.41 | DBZ16_RS06095 and (DBZ16_RS09735 or DBZ16_RS03945) | -
6-methyl-3-oxo-heptanoyl-ACPNADP+ oxidoreductase | 6-methyl-3-oxo-heptanoyl-ACP + H+ + NADPH <-> 6-methyl-3-hydroxy-heptanoyl-ACP + NADP+ | cytoplasm | 1.1.1.100 | DBZ16_RS05190 or DBZ16_RS06040 | -
3-oxoacyl-[acyl-carrier-protein] synthase (n-C6:0) | Butyryl-ACP (n-C4:0ACP) + H+ + Malonyl-[acyl-carrier protein] -> 3-Oxohexanoyl-[acyl-carrier protein] + acyl carrier protein + CO2 | cytoplasm | 2.3.1.41 | DBZ16_RS06095 and (DBZ16_RS03945 or DBZ16_RS09735) | -
3-oxoacyl-[acyl-carrier-protein] reductase (n-C6:0) | 3-Oxohexanoyl-[acyl-carrier protein] + H+ + NADPH <-> (R)-3-Hydroxyhexanoyl-[acyl-carrier protein] + NADP+ | cytoplasm | 1.1.1.100 | DBZ16_RS06040 or DBZ16_RS05190 | -
6-methyl-heptanoyl-ACPmalonyl-[acyl-carrier-protein] C-acyltransferase (decarboxylating) | 6-methyl-heptanoyl-ACP + H+ + Malonyl-[acyl-carrier protein] -> 8-methyl-3-oxo-nonanoyl-ACP + acyl carrier protein + CO2 | cytoplasm | 2.3.1.41 | DBZ16_RS06095 and (DBZ16_RS09735 or DBZ16_RS03945) | -
8-methyl-3-oxo-nonanoyl-ACPNADP+ oxidoreductase | 8-methyl-3-oxo-nonanoyl-ACP + H+ + NADPH <-> 8-methyl-3-hydroxy-nonanoyl-ACP + NADP+ | cytoplasm | 1.1.1.100 | DBZ16_RS05190 or DBZ16_RS06040 | -
3-oxoacyl-[acyl-carrier-protein] synthase (n-C8:0) | H+ + Hexanoyl-ACP (n-C6:0ACP) + Malonyl-[acyl-carrier protein] -> 3-Oxooctanoyl-[acyl-carrier protein] + acyl carrier protein + CO2 | cytoplasm | 2.3.1.41 | DBZ16_RS06095 and (DBZ16_RS03945 or DBZ16_RS09735) | -
3-oxoacyl-[acyl-carrier-protein] reductase (n-C8:0) | 3-Oxooctanoyl-[acyl-carrier protein] + H+ + NADPH <-> (R)-3-Hydroxyoctanoyl-[acyl-carrier protein] + NADP+ | cytoplasm | 1.1.1.100 | DBZ16_RS06040 or DBZ16_RS05190 | -
8-methyl-nonanoyl-ACPmalonyl-[acyl-carrier-protein] C-acyltransferase (decarboxylating) | 8-methyl-nonanoyl-ACP + H+ + Malonyl-[acyl-carrier protein] -> 10-methyl-3-oxo-undecanoyl-ACP + acyl carrier protein + CO2 | cytoplasm | 2.3.1.41 | DBZ16_RS06095 and (DBZ16_RS03945 or DBZ16_RS09735) | -
10-methyl-3-oxo-undecanoyl-ACPNADP+ oxidoreductase | 10-methyl-3-oxo-undecanoyl-ACP + H+ + NADPH <-> 10-methyl-3-hydroxy-undecanoyl-ACP + NADP+ | cytoplasm | 1.1.1.100 | DBZ16_RS05190 or DBZ16_RS06040 | -
beta-ketoacyl-ACP synthase | Acetyl-ACP + H+ + Malonyl-[acyl-carrier protein] -> acyl carrier protein + Acetoacetyl-ACP + CO2 | cytoplasm | 2.3.1.41 | (DBZ16_RS03945 or DBZ16_RS09735) and DBZ16_RS06095 | -
3-oxoacyl-[acyl-carrier-protein] reductase (n-C4:0) | Acetoacetyl-ACP + H+ + NADPH <-> (3R)-3-Hydroxyacyl-[acyl-carrier protein] + NADP+ | cytoplasm | 1.1.1.100 | DBZ16_RS06040 or DBZ16_RS05190 | -
10-methyl-trans-undec-2-enoyl-ACPNAD+ oxidoreductase (A-specific) | 10-methyl-trans-undec-2-enoyl-ACP + H+ + NADH -> 10-methyl-undecanoyl-ACP + NAD+ | cytoplasm | 1.3.1.9 | DBZ16_RS06540 | -
enoyl-[acyl-carrier-protein] reductase (NADH) (n-C12:0) | H+ + NADH + trans-Dodec-2-enoyl-[acyl-carrier protein] -> Dodecanoyl-ACP (n-C12:0ACP) + NAD+ | cytoplasm | 1.3.1.9 | DBZ16_RS06540 | -
12-methyl-trans-tridec-2-enoyl-ACPNAD+ oxidoreductase (A-specific) | 12-methyl-trans-tridec-2-enoyl-ACP + H+ + NADH -> 12-methyl-tridecanoyl-ACP + NAD+ | cytoplasm | 1.3.1.9 | DBZ16_RS06540 | -
enoyl-[acyl-carrier-protein] reductase (NADH) (n-C14:0) | H+ + NADH + trans-Tetradec-2-enoyl-[acyl-carrier protein] -> Myristoyl-ACP (n-C14:0ACP) + NAD+ | cytoplasm | 1.3.1.9 | DBZ16_RS06540 | -
14-methyl-trans-pentadec-2-enoyl-ACPNAD+ oxidoreductase (A-specific) | 14-methyl-trans-pentadec-2-enoyl-ACP + H+ + NADH -> 14-methyl-pentadecanoyl-ACP + NAD+ | cytoplasm | 1.3.1.9 | DBZ16_RS06540 | -
enoyl-[acyl-carrier-protein] reductase (NADH) (n-C16:0) | H+ + NADH + trans-Hexadec-2-enoyl-[acyl-carrier protein] -> NAD+ + Palmitoyl-ACP (n-C16:0ACP) | cytoplasm | 1.3.1.9 | DBZ16_RS06540 | -
enoyl-[acyl-carrier-protein] reductase (NADH) (n-C18:0) | H+ + NADH + trans-octadec-2-enoyl-[acyl-carrier protein] -> NAD+ + Octadecanoyl-ACP (n-C18:0ACP) | cytoplasm | 1.3.1.9 | DBZ16_RS06540 | -
enoyl-[acyl-carrier-protein] reductase (NADH) (n-C4:0) | But-2-enoyl-[acyl-carrier protein] + H+ + NADH -> Butyryl-ACP (n-C4:0ACP) + NAD+ | cytoplasm | 1.3.1.9 | DBZ16_RS06540 | -
4-methyl-trans-pent-2-enoyl-ACPNAD+ oxidoreductase (A-specific) | 4-methyl-trans-pent-2-enoyl-ACP + H+ + NADH -> 4-methyl-pentanoyl-ACP + NAD+ | cytoplasm | 1.3.1.9 | DBZ16_RS06540 | -
enoyl-[acyl-carrier-protein] reductase (NADH) (n-C6:0) | H+ + NADH + trans-Hex-2-enoyl-[acyl-carrier protein] -> Hexanoyl-ACP (n-C6:0ACP) + NAD+ | cytoplasm | 1.3.1.9 | DBZ16_RS06540 | -
6-methyl-trans-hept-2-enoyl-ACPNAD+ oxidoreductase (A-specific) | 6-methyl-trans-hept-2-enoyl-ACP + H+ + NADH -> 6-methyl-heptanoyl-ACP + NAD+ | cytoplasm | 1.3.1.9 | DBZ16_RS06540 | -
enoyl-[acyl-carrier-protein] reductase (NADH) (n-C8:0) | H+ + NADH + trans-Oct-2-enoyl-[acyl-carrier protein] -> NAD+ + Octanoyl-ACP (n-C8:0ACP) | cytoplasm | 1.3.1.9 | DBZ16_RS06540 | -
8-methyl-trans-non-2-enoyl-ACPNAD+ oxidoreductase (A-specific) | 8-methyl-trans-non-2-enoyl-ACP + H+ + NADH -> 8-methyl-nonanoyl-ACP + NAD+ | cytoplasm | 1.3.1.9 | DBZ16_RS06540 | -
Fatty-Acid- Coenzyme A Ligase (Tetradecanoate) | ATP + CoA + tetradecanoate (n-C14:0) -> AMP + Diphosphate + Tetradecanoyl-CoA (n-C14:0CoA) | cytoplasm | 6.2.1.3 | DBZ16_RS08125 or DBZ16_RS04380 | -
C160 Fatty Acid Activation | ATP + CoA + Hexadecanoate (n-C16:0) -> AMP + Palmitoyl-CoA (n-C16:0CoA) + Diphosphate | cytoplasm | 6.2.1.3 | DBZ16_RS04380 or DBZ16_RS08125 | -
Fatty-Acid- Coenzyme A Ligase (Hexadecenoate) | ATP + CoA + Hexadecenoate (n-C16:1) <-> AMP + Hexadecenoyl-CoA (n-C16:1CoA) + Diphosphate | cytoplasm | - | DBZ16_RS08125 or DBZ16_RS04380 | -
C180 Fatty Acid Activation | ATP + CoA + octadecanoate (n-C18:0) -> AMP + Diphosphate + Stearoyl-CoA (n-C18:0CoA) | cytoplasm | 6.2.1.3 | DBZ16_RS04380 or DBZ16_RS08125 | -
C181 Fatty Acid Activation | ATP + CoA + octadecenoate (n-C18:1) -> AMP + Octadecenoyl-CoA (n-C18:1CoA) + Diphosphate | cytoplasm | 6.2.1.3 | DBZ16_RS08125 or DBZ16_RS04380 | -
fatty-acid--CoA ligase (ANTEISO15) | ATP + CoA + Fatty acid (Anteiso-C15:0) <-> fa4coa,Anteiso-C15:0 CoA Anteisopentadecanoyl-CoA + AMP + Diphosphate | cytoplasm | 6.2.1.3 | DBZ16_RS08125 or DBZ16_RS04380 | -
fatty-acid--CoA ligase (ANTEISO17) | ATP + CoA + Fatty acid (Anteiso-C17:0) <-> fa12coa,Anteiso-C17:0 CoA Anteisoheptadecanoyl-CoA + AMP + Diphosphate | cytoplasm | 6.2.1.3 | DBZ16_RS08125 or DBZ16_RS04380 | -
fatty-acid--CoA ligase (ISO14) | ATP + CoA + Fatty acid (Iso-C14:0) <-> AMP + fa1coa,Iso-C14:0 CoA Isotetradecanoyl-CoA + Diphosphate | cytoplasm | 6.2.1.3 | DBZ16_RS08125 or DBZ16_RS04380 | -
fatty-acid--CoA ligase (ISO15) | ATP + CoA + Fatty acid (Iso-C15:0) <-> AMP + fa3coa,Iso-C15:0 CoA Isopentadecanoyl-CoA + Diphosphate | cytoplasm | 6.2.1.3 | DBZ16_RS08125 or DBZ16_RS04380 | -
fatty-acid--CoA ligase (ISO16) | ATP + CoA + Fatty acid (iso-C16:0) <-> AMP + fa6coa,Iso-C16:0 CoA Isohexadecanoyl-CoA + Diphosphate | cytoplasm | 6.2.1.3 | DBZ16_RS08125 or DBZ16_RS04380 | -
fatty-acid--CoA ligase (ISO17) | ATP + CoA + Fatty acid (Iso-C17:0) <-> AMP + fa11coa, Iso-C17:0 CoA Isoheptadecanoyl-CoA + Diphosphate | cytoplasm | 6.2.1.3 | DBZ16_RS04380 or DBZ16_RS08125 | -

Genes: DBZ16_RS05190, DBZ16_RS06040, DBZ16_RS03945, DBZ16_RS09735, DBZ16_RS06095, DBZ16_RS06540, DBZ16_RS08125, DBZ16_RS04380

Subsystem: Fatty acid synthesis